Glycerophospholipid metabolism in Achromobacter xylosoxidans (part 2 of 2)
Subsystem of Achromobacter xylosoxidans GCA_900010105.1 (cristalzucsd/Achromobacter_xylosoxidans), a genome-scale metabolic model of Achromobacter xylosoxidans. It holds 158 reactions and 30 genes.
The model file names no subsystems; reactions are grouped by the subsystem or pathway that their identifiers have in BiGG, VMH, KEGG or MetaCyc, so a group may be only a fragment of its pathway.

reaction | equation | compartment | EC | gene rule | PMID
Lysophospholipase L1 (2-acylglycerophosphotidate, n-C14:1) (periplasm) | H2O + 1-tetradec-7-enoyl-sn-glycerol 3-phosphate → H+ + Tetradecenoate (n-C14:1) + Glycerol 3-phosphate | periplasm | 3.1.1.5 | G_CUR77286__46__1 [CUR77286.1] | -
Lysophospholipase L1 (2-acylglycerophosphotidate, n-C18:0) (periplasm) | 1-octadecanoyl-sn-glycerol 3-phosphate + H2O → H+ + Octadecanoate (n-C18:0) + Glycerol 3-phosphate | periplasm | 3.1.1.5 | G_CUR77286__46__1 [CUR77286.1] | -
Phosphatidylglycerol phosphate phosphatase (periplasm, n-C14:0) | H2O + Phosphatidylglycerophosphate (didodecanoyl, n-C12:0) → Phosphatidylglycerol (didodecanoyl, n-C12:0) + Phosphate | periplasm | 3.1.3.27 | G_CUR79518__46__1 [CUR79518.1] | -
Phosphatidylglycerol phosphate phosphatase (periplasm, n-C18:1) | H2O + Phosphatidylglycerophosphate (dioctadec-11-enoyl, n-C18:1) → Phosphatidylglycerol (dioctadec-11-enoyl, n-C18:1) + Phosphate | periplasm | 3.1.3.27 | G_CUR79518__46__1 [CUR79518.1] | -
Lysophospholipase L2 (2-acylglycerophosphoethanolamine, n-C16:0) | 2-Acyl-sn-glycero-3-phosphoethanolamine (n-C16:0) + H2O → H+ + Sn-Glycero-3-phosphoethanolamine + Hexadecanoate (n-C16:0) | cytoplasm | 3.1.1.5 | G_CUR77286__46__1 [CUR77286.1] | -
2-acyl-glycerophospho-ethanolamine acyltransferase (n-C16:0) | ATP + 2-Acyl-sn-glycero-3-phosphoethanolamine (n-C16:0) + Hexadecanoate (n-C16:0) → Diphosphate + Phosphatidylethanolamine (dihexadecanoyl, n-C16:0) + AMP | cytoplasm | 2.3.1.40 | G_CUR76344__46__1 [CUR76344.1] or G_CUR82468__46__1 [CUR82468.1] or G_CUR82770__46__1 [CUR82770.1] or G_CUR81529__46__1 [CUR81529.1] or G_CUR79964__46__1 [CUR79964.1] or G_CUR76971__46__1 [CUR76971.1] | -
2-acyl-glycerophospho-glycerol acyltransferase (n-C16:0) | ATP + 2-Acyl-sn-glycero-3-phosphoglycerol (n-C16:0) + Hexadecanoate (n-C16:0) → Diphosphate + Phosphatidylglycerol (dihexadecanoyl, n-C16:0) + AMP | cytoplasm | - | G_CUR76971__46__1 [CUR76971.1] | -
Phosphatidylglycerol phosphate phosphatase (periplasm, n-C16:1) | H2O + Phosphatidylglycerophosphate (dihexadec-9-enoyl, n-C16:1) → Phosphatidylglycerol (dihexadec-9-enoyl, n-C16:1) + Phosphate | periplasm | 3.1.3.27 | G_CUR79518__46__1 [CUR79518.1] | -
Lysophospholipase L1 (2-acylglycerophosphotidate, n-C12:0) (periplasm) | 1-dodecanoyl-sn-glycerol 3-phosphate + H2O → H+ + Dodecanoate (n-C12:0) + Glycerol 3-phosphate | periplasm | 3.1.1.5 | G_CUR77286__46__1 [CUR77286.1] | -
Lysophospholipase L1 (2-acylglycerophosphotidate, n-C14:0) (periplasm) | H2O + 1-tetradecanoyl-sn-glycerol 3-phosphate → H+ + Tetradecanoate (n-C14:0) + Glycerol 3-phosphate | periplasm | 3.1.1.5 | G_CUR77286__46__1 [CUR77286.1] | -
Lysophospholipase L2 (2-acylglycerophosphotidate, n-C12:0) | 2-dodecanoyl-sn-glycerol 3-phosphate + H2O → 2 H+ + Glycerol 3-phosphate + Dodecanoate (n-C12:0) | cytoplasm | 3.1.1.5 | G_CUR77286__46__1 [CUR77286.1] | -
2-acyl-glycerophospho-ethanolamine acyltransferase (n-C12:0) | 2-Acyl-sn-glycero-3-phosphoethanolamine (n-C12:0) + ATP + Dodecanoate (n-C12:0) → Phosphatidylethanolamine (didodecanoyl, n-C12:0) + Diphosphate + AMP | cytoplasm | - | G_CUR76344__46__1 [CUR76344.1] or G_CUR82468__46__1 [CUR82468.1] or G_CUR82770__46__1 [CUR82770.1] or G_CUR81529__46__1 [CUR81529.1] or G_CUR79964__46__1 [CUR79964.1] or G_CUR76971__46__1 [CUR76971.1] | -
2-acyl-glycerophospho-glycerol acyltransferase (n-C12:0) | 2-Acyl-sn-glycero-3-phosphoglycerol (n-C12:0) + ATP + Dodecanoate (n-C12:0) → Phosphatidylglycerol (didodecanoyl, n-C12:0) + Diphosphate + AMP | cytoplasm | - | G_CUR76344__46__1 [CUR76344.1] or G_CUR82468__46__1 [CUR82468.1] or G_CUR82770__46__1 [CUR82770.1] or G_CUR81529__46__1 [CUR81529.1] or G_CUR79964__46__1 [CUR79964.1] or G_CUR76971__46__1 [CUR76971.1] | -
Lysophospholipase L1 (2-acylglycerophosphotidate, n-C16:1) (periplasm) | H2O + 1-hexadec-9-enoyl-sn-glycerol 3-phosphate → H+ + Glycerol 3-phosphate + Hexadecenoate (n-C16:1) | periplasm | - | G_CUR77286__46__1 [CUR77286.1] | -
Lysophospholipase L1 (2-acylglycerophosphotidate, n-C16:0) (periplasm) | H2O + 1-hexadecanoyl-sn-glycerol 3-phosphate → Hexadecanoate (n-C16:0) + H+ + Glycerol 3-phosphate | periplasm | 3.1.1.5 | G_CUR77286__46__1 [CUR77286.1] | -
Lysophospholipase L2 (2-acylglycerophosphotidate, n-C14:0) | 2-tetradecanoyl-sn-glycerol 3-phosphate + H2O → 2 H+ + Glycerol 3-phosphate + Tetradecanoate (n-C14:0) | cytoplasm | 3.1.1.5 | G_CUR77286__46__1 [CUR77286.1] | -
2-acyl-glycerophospho-ethanolamine acyltransferase (n-C14:0) | 2-Acyl-sn-glycero-3-phosphoethanolamine (n-C14:0) + ATP + Tetradecanoate (n-C14:0) → Diphosphate + Phosphatidylethanolamine (ditetradecanoyl, n-C14:0) + AMP | cytoplasm | - | G_CUR76344__46__1 [CUR76344.1] or G_CUR82468__46__1 [CUR82468.1] or G_CUR82770__46__1 [CUR82770.1] or G_CUR81529__46__1 [CUR81529.1] or G_CUR79964__46__1 [CUR79964.1] or G_CUR76971__46__1 [CUR76971.1] | -
2-acyl-glycerophospho-glycerol acyltransferase (n-C14:0) | ATP + Tetradecanoate (n-C14:0) + 2-Acyl-sn-glycero-3-phosphoglycerol (n-C14:0) → Diphosphate + AMP + Phosphatidylglycerol (ditetradecanoyl, n-C14:0) | cytoplasm | - | G_CUR76344__46__1 [CUR76344.1] or G_CUR82468__46__1 [CUR82468.1] or G_CUR82770__46__1 [CUR82770.1] or G_CUR81529__46__1 [CUR81529.1] or G_CUR79964__46__1 [CUR79964.1] or G_CUR76971__46__1 [CUR76971.1] | -
Lysophospholipase L2 (2-acylglycerophosphotidate, n-C16:0) | 2-hexadecanoyl-sn-glycerol 3-phosphate + H2O → 2 H+ + Glycerol 3-phosphate + Hexadecanoate (n-C16:0) | cytoplasm | 3.1.1.5 | G_CUR77286__46__1 [CUR77286.1] | -
Lysophospholipase L2 (2-acylglycerophosphotidate, n-C16:1) | H2O + 2-hexadec-9-enoyl-sn-glycerol 3-phosphate → 2 H+ + Hexadecenoate (n-C16:1) + Glycerol 3-phosphate | cytoplasm | - | G_CUR77286__46__1 [CUR77286.1] | -
2-acyl-glycerophospho-ethanolamine acyltransferase (n-C16:1) | Hexadecenoate (n-C16:1) + ATP + 2-Acyl-sn-glycero-3-phosphoethanolamine (n-C16:1) → Diphosphate + Phosphatidylethanolamine (dihexadec-9enoyl, n-C16:1) + AMP | cytoplasm | - | G_CUR76971__46__1 [CUR76971.1] | -
2-acyl-glycerophospho-glycerol acyltransferase (n-C16:1) | Hexadecenoate (n-C16:1) + ATP + 2-Acyl-sn-glycero-3-phosphoglycerol (n-C16:1) → Phosphatidylglycerol (dihexadec-9-enoyl, n-C16:1) + Diphosphate + AMP | cytoplasm | - | G_CUR76344__46__1 [CUR76344.1] or G_CUR82468__46__1 [CUR82468.1] or G_CUR82770__46__1 [CUR82770.1] or G_CUR81529__46__1 [CUR81529.1] or G_CUR79964__46__1 [CUR79964.1] or G_CUR76971__46__1 [CUR76971.1] | -
Lysophospholipase L2 (2-acylglycerophosphotidate, n-C18:0) | 2-octadecanoyl-sn-glycerol 3-phosphate + H2O → 2 H+ + Glycerol 3-phosphate + Octadecanoate (n-C18:0) | cytoplasm | 3.1.1.5 | G_CUR77286__46__1 [CUR77286.1] | -
Diacylglycerol kinase (n-C12:0) | ATP + 1,2-Diacyl-sn-glycerol (didodecanoyl, n-C12:0) → H+ + ADP + 1,2-didodecanoyl-sn-glycerol 3-phosphate | cytoplasm | - | G_CUR75214__46__1 [CUR75214.1] | -
Phospholipase A1 (phosphatidate, n-C18:0) (periplasm) | H2O + 1,2-dioctadecanoyl-sn-glycerol 3-phosphate → Octadecanoate (n-C18:0) + 2-octadecanoyl-sn-glycerol 3-phosphate | periplasm | 3.1.1.32 | G_CUR82714__46__1 [CUR82714.1] | -
Phospholipase A1 (phosphatidate, n-C16:0) (periplasm) | H2O + 1,2-dihexadecanoyl-sn-glycerol 3-phosphate → Hexadecanoate (n-C16:0) + 2-hexadecanoyl-sn-glycerol 3-phosphate | periplasm | 3.1.1.32 | G_CUR82714__46__1 [CUR82714.1] | -
Phospholipase A1 (phosphatidate, n-C14:1) (periplasm) | H2O + 1,2-ditetradec-7-enoyl-sn-glycerol 3-phosphate → 2-tetradec-7-enoyl-sn-glycerol 3-phosphate + Tetradecenoate (n-C14:1) | periplasm | 3.1.1.32 | G_CUR82714__46__1 [CUR82714.1] | -
Phospholipase A1 (phosphatidate, n-C14:0) (periplasm) | H2O + 1,2-ditetradecanoyl-sn-glycerol 3-phosphate → 2-tetradecanoyl-sn-glycerol 3-phosphate + Tetradecanoate (n-C14:0) | periplasm | 3.1.1.32 | G_CUR82714__46__1 [CUR82714.1] | -
Phospholipase A1 (phosphatidate, n-C12:0) (periplasm) | H2O + 1,2-didodecanoyl-sn-glycerol 3-phosphate → Dodecanoate (n-C12:0) + 2-dodecanoyl-sn-glycerol 3-phosphate | periplasm | 3.1.1.32 | G_CUR82714__46__1 [CUR82714.1] | -
Phospholipase A2 (phosphatidylethanolamine, n-C12:0) (periplasm) | H2O + Phosphatidylethanolamine (didodecanoyl, n-C12:0) → H+ + 1-Acyl-sn-glycero-3-phosphoethanolamine (n-C12:0) + Dodecanoate (n-C12:0) | periplasm | - | G_CUR82714__46__1 [CUR82714.1] | -
Lysophospholipase L1 (2-acylglycerophosphoethanolamine, n-C12:0) (periplasm) | H2O + 1-Acyl-sn-glycero-3-phosphoethanolamine (n-C12:0) → H+ + Sn-Glycero-3-phosphoethanolamine + Dodecanoate (n-C12:0) | periplasm | - | G_CUR80844__46__1 [CUR80844.1] | -
Glycerophosphodiester phosphodiesterase (Glycerophosphoethanolamine) | H2O + Sn-Glycero-3-phosphoethanolamine → H+ + Glycerol 3-phosphate + Ethanolamine | periplasm | 3.1.4.46, 3.1.4.2 | G_CUR80841__46__1 [CUR80841.1] | -
Phospholipase A1 (phosphatidylethanolamine, n-C18:0) (periplasm) | H2O + Phosphatidylethanolamine (dioctadecanoyl, n-C18:0) → H+ + Octadecanoate (n-C18:0) + 2-Acyl-sn-glycero-3-phosphoethanolamine (n-C18:0) | periplasm | 3.1.1.32 | G_CUR82714__46__1 [CUR82714.1] | -
Phospholipase A1 (phosphatidylethanolamine, n-C16:0) (periplasm) | H2O + Phosphatidylethanolamine (dihexadecanoyl, n-C16:0) → Hexadecanoate (n-C16:0) + H+ + 2-Acyl-sn-glycero-3-phosphoethanolamine (n-C16:0) | periplasm | 3.1.1.32 | G_CUR82714__46__1 [CUR82714.1] | -
Phospholipase A1 (phosphatidylethanolamine, n-C14:0) (periplasm) | Phosphatidylethanolamine (ditetradecanoyl, n-C14:0) + H2O → 2-Acyl-sn-glycero-3-phosphoethanolamine (n-C14:0) + H+ + Tetradecanoate (n-C14:0) | periplasm | - | G_CUR82714__46__1 [CUR82714.1] | -
Apolipoprotein N-acyltransferase (phosphatidylethanolamine, periplasm) | Applipoprotein + Phosphatidylethanolamine (dihexadecanoyl, n-C16:0) → Lipoprotein + 2-Acyl-sn-glycero-3-phosphoethanolamine (n-C16:0) | periplasm | - | G_CUR79851__46__1 [CUR79851.1] | -
Lysophospholipase L1 (2-acylglycerophosphoglycerol, n-C18:0) (periplasm) | H2O + 1-Acyl-sn-glycero-3-phosphoglycerol (n-C18:0) → H+ + Octadecanoate (n-C18:0) + Glycerophosphoglycerol | periplasm | - | G_CUR80844__46__1 [CUR80844.1] | -
Lysophospholipase L1 (2-acylglycerophosphoglycerol, n-C18:1) (periplasm) | H2O + 1-Acyl-sn-glycero-3-phosphoglycerol (n-C18:1) → Octadecenoate (n-C18:1) + H+ + Glycerophosphoglycerol | periplasm | - | G_CUR80844__46__1 [CUR80844.1] | -
Lysophospholipase L1 (2-acylglycerophosphoethanolamine, n-C14:1) (periplasm) | H2O + 1-Acyl-sn-glycero-3-phosphoethanolamine (n-C14:1) → H+ + Sn-Glycero-3-phosphoethanolamine + Tetradecenoate (n-C14:1) | periplasm | - | G_CUR80844__46__1 [CUR80844.1] | -
Lysophospholipase L1 (2-acylglycerophosphoethanolamine, n-C16:0) (periplasm) | H2O + 1-Acyl-sn-glycero-3-phosphoethanolamine (n-C16:0) → Hexadecanoate (n-C16:0) + H+ + Sn-Glycero-3-phosphoethanolamine | periplasm | - | G_CUR80844__46__1 [CUR80844.1] | -
Lysophospholipase L1 (2-acylglycerophosphoethanolamine, n-C18:0) (periplasm) | H2O + 1-Acyl-sn-glycero-3-phosphoethanolamine (n-C18:0) → H+ + Sn-Glycero-3-phosphoethanolamine + Octadecanoate (n-C18:0) | periplasm | - | G_CUR80844__46__1 [CUR80844.1] | -
Lysophospholipase L1 (2-acylglycerophosphoethanolamine, n-C18:1) (periplasm) | H2O + 1-Acyl-sn-glycero-3-phosphoethanolamine (n-C18:1) → Octadecenoate (n-C18:1) + H+ + Sn-Glycero-3-phosphoethanolamine | periplasm | - | G_CUR80844__46__1 [CUR80844.1] | -
Lysophospholipase L1 (2-acylglycerophosphoglycerol, n-C16:0) (periplasm) | H2O + 1-Acyl-sn-glycero-3-phosphoglycerol (n-C16:0) → Hexadecanoate (n-C16:0) + H+ + Glycerophosphoglycerol | periplasm | - | G_CUR80844__46__1 [CUR80844.1] | -
Lysophospholipase L1 (2-acylglycerophosphoglycerol, n-C16:1) (periplasm) | H2O + 1-Acyl-sn-glycero-3-phosphoglycerol (n-C16:1) → H+ + Glycerophosphoglycerol + Hexadecenoate (n-C16:1) | periplasm | - | G_CUR80844__46__1 [CUR80844.1] | -
Lysophospholipase L1 (2-acylglycerophosphoglycerol, n-C12:0) (periplasm) | H2O + 1-Acyl-sn-glycero-3-phosphoglycerol (n-C12:0) → H+ + Glycerophosphoglycerol + Dodecanoate (n-C12:0) | periplasm | - | G_CUR80844__46__1 [CUR80844.1] | -
Lysophospholipase L1 (2-acylglycerophosphoethanolamine, n-C14:0) (periplasm) | H2O + 1-Acyl-sn-glycero-3-phosphoethanolamine (n-C14:0) → H+ + Sn-Glycero-3-phosphoethanolamine + Tetradecanoate (n-C14:0) | periplasm | - | G_CUR80844__46__1 [CUR80844.1] | -
Lysophospholipase L1 (2-acylglycerophosphoethanolamine, n-C16:1) (periplasm) | H2O + 1-Acyl-sn-glycero-3-phosphoethanolamine (n-C16:1) → H+ + Sn-Glycero-3-phosphoethanolamine + Hexadecenoate (n-C16:1) | periplasm | - | G_CUR80844__46__1 [CUR80844.1] | -
Lysophospholipase L1 (2-acylglycerophosphoglycerol, n-C14:0) (periplasm) | H2O + 1-Acyl-sn-glycero-3-phosphoglycerol (n-C14:0) → H+ + Tetradecanoate (n-C14:0) + Glycerophosphoglycerol | periplasm | - | G_CUR80844__46__1 [CUR80844.1] | -
Lysophospholipase L1 (2-acylglycerophosphotidate, n-C18:1) (periplasm) | H2O + 1-octadec-11-enoyl-sn-glycerol 3-phosphate → Octadecenoate (n-C18:1) + H+ + Glycerol 3-phosphate | periplasm | - | G_CUR80844__46__1 [CUR80844.1] | -
Phosphatidylserine decarboxylase (n-C14:0) | H+ + Phosphatidylserine (ditetradecanoyl, n-C14:0) → Phosphatidylethanolamine (ditetradecanoyl, n-C14:0) + CO2 | cytoplasm | - | G_CUR80963__46__1 [CUR80963.1] | -
Acyl-(acyl carrier protein):phosphate acyltransferase (C14:0) | H+ + Phosphate + Myristoyl-ACP (n-C14:0ACP) → Tetradecanoyl-phosphate (n-C14:0) + Acyl carrier protein | cytoplasm | - | G_CUR74987__46__1 [CUR74987.1] and G_CUR74997__46__1 [CUR74997.1] | -
Acylphosphatase (C14:0) | Tetradecanoyl-phosphate (n-C14:0) + H2O → 2 H+ + Phosphate + Tetradecanoate (n-C14:0) | cytoplasm | - | G_CUR78347__46__1 [CUR78347.1] | -
Acyl-(acyl carrier protein):phosphate acyltransferase (C14:1) | H+ + Cis-tetradec-7-enoyl-[acyl-carrier protein] (n-C14:1) + Phosphate → Tetradecanoyl-phosphate (n-C14:1) + Acyl carrier protein | cytoplasm | - | G_CUR74987__46__1 [CUR74987.1] and G_CUR74997__46__1 [CUR74997.1] | -
Acylphosphatase (C14:1) | Tetradecanoyl-phosphate (n-C14:1) + H2O → 2 H+ + Phosphate + Tetradecenoate (n-C14:1) | cytoplasm | - | G_CUR78347__46__1 [CUR78347.1] | -
Acyl-(acyl carrier protein):phosphate acyltransferase (C16:1) | H+ + Cis-hexadec-9-enoyl-[acyl-carrier protein] (n-C16:1) + Phosphate → Hexadecanoyl-phosphate (n-C16:1) + Acyl carrier protein | cytoplasm | - | G_CUR74997__46__1 [CUR74997.1] | -
Acylphosphatase (C16:1) | Hexadecanoyl-phosphate (n-C16:1) + H2O → 2 H+ + Hexadecenoate (n-C16:1) + Phosphate | cytoplasm | - | G_CUR78347__46__1 [CUR78347.1] | -
Acyl-(acyl carrier protein):phosphate acyltransferase (C18:0) | H+ + Phosphate + Octadecanoyl-ACP (n-C18:0ACP) → Octadecanoyl-phosphate (n-C18:0) + Acyl carrier protein | cytoplasm | - | G_CUR74997__46__1 [CUR74997.1] | -
Acylphosphatase (C18:0) | H2O + Octadecanoyl-phosphate (n-C18:0) → 2 H+ + Octadecanoate (n-C18:0) + Phosphate | cytoplasm | - | G_CUR78347__46__1 [CUR78347.1] | -
Acyl-(acyl carrier protein):phosphate acyltransferase (C12:0) | H+ + Phosphate + Dodecanoyl-ACP (n-C12:0ACP) → Dodecanoly-phosphate (n-C12:0) + Acyl carrier protein | cytoplasm | - | G_CUR74997__46__1 [CUR74997.1] and G_CUR74987__46__1 [CUR74987.1] | -
Acylphosphatase (C12:0) | Dodecanoly-phosphate (n-C12:0) + H2O → 2 H+ + Phosphate + Dodecanoate (n-C12:0) | cytoplasm | - | G_CUR78347__46__1 [CUR78347.1] | -
Acyl-(acyl carrier protein):phosphate acyltransferase (C16:0) | H+ + Phosphate + Palmitoyl-ACP (n-C16:0ACP) → Hexadecanoyl-phosphate (n-C16:0) + Acyl carrier protein | cytoplasm | - | G_CUR74987__46__1 [CUR74987.1] and G_CUR74997__46__1 [CUR74997.1] | -
Acylphosphatase (C16:0) | Hexadecanoyl-phosphate (n-C16:0) + H2O → 2 H+ + Phosphate + Hexadecanoate (n-C16:0) | cytoplasm | - | G_CUR78347__46__1 [CUR78347.1] | -
Acyl-(acyl carrier protein):phosphate acyltransferase (C18:1) | H+ + Phosphate + Cis-octadec-11-enoyl-[acyl-carrier protein] (n-C18:1) → Octadecanoyl-phosphate (n-C18:1) + Acyl carrier protein | cytoplasm | - | G_CUR74987__46__1 [CUR74987.1] and G_CUR74997__46__1 [CUR74997.1] | -
Acylphosphatase (C18:1) | H2O + Octadecanoyl-phosphate (n-C18:1) → 2 H+ + Octadecenoate (n-C18:1) + Phosphate | cytoplasm | - | G_CUR78347__46__1 [CUR78347.1] | -
2-acyl-glycerophospho-glycerol acyltransferase (n-C18:1) | Octadecenoate (n-C18:1) + ATP + 2-Acyl-sn-glycero-3-phosphoglycerol (n-C18:1) → Diphosphate + Phosphatidylglycerol (dioctadec-11-enoyl, n-C18:1) + AMP | cytoplasm | - | G_CUR76971__46__1 [CUR76971.1] | -
2-acyl-glycerophospho-ethanolamine acyltransferase (n-C18:1) | Octadecenoate (n-C18:1) + ATP + 2-Acyl-sn-glycero-3-phosphoethanolamine (n-C18:1) → Phosphatidylethanolamine (dioctadec-11-enoyl, n-C18:1) + Diphosphate + AMP | cytoplasm | - | G_CUR76344__46__1 [CUR76344.1] or G_CUR82468__46__1 [CUR82468.1] or G_CUR82770__46__1 [CUR82770.1] or G_CUR81529__46__1 [CUR81529.1] or G_CUR79964__46__1 [CUR79964.1] or G_CUR76971__46__1 [CUR76971.1] | -
Diacylglycerol kinase (n-C14:0) | ATP + 1,2-Diacyl-sn-glycerol (ditetradecanoyl, n-C14:0) → H+ + ADP + 1,2-ditetradecanoyl-sn-glycerol 3-phosphate | cytoplasm | - | G_CUR79522__46__1 [CUR79522.1] | -
Diacylglycerol kinase (n-C16:0) | ATP + 1,2-Diacyl-sn-glycerol (dihexadecanoyl, n-C16:0) → 1,2-dihexadecanoyl-sn-glycerol 3-phosphate + H+ + ADP | cytoplasm | 2.7.1.107 | G_CUR79522__46__1 [CUR79522.1] | -
Diacylglycerol kinase (n-C14:1) | ATP + 1,2-Diacyl-sn-glycerol (ditetradec-7-enoyl, n-C14:1) → H+ + 1,2-ditetradec-7-enoyl-sn-glycerol 3-phosphate + ADP | cytoplasm | - | G_CUR79522__46__1 [CUR79522.1] | -
Diacylglycerol kinase (n-C16:1) | ATP + 1,2-Diacyl-sn-glycerol (dihexadec-9-enoyl, n-C16:1) → H+ + ADP + 1,2-dihexadec-9-enoyl-sn-glycerol 3-phosphate | cytoplasm | - | G_CUR79522__46__1 [CUR79522.1] | -
Diacylglycerol kinase (n-C18:0) | ATP + 1,2-Diacyl-sn-glycerol (dioctadecanoyl, n-C18:0) → H+ + ADP + 1,2-dioctadecanoyl-sn-glycerol 3-phosphate | cytoplasm | - | G_CUR79522__46__1 [CUR79522.1] | -
Diacylglycerol kinase (n-C18:1) | ATP + 1,2-Diacyl-sn-glycerol (dioctadec-11-enoyl, n-C18:1) → H+ + 1,2-dioctadec-11-enoyl-sn-glycerol 3-phosphate + ADP | cytoplasm | - | G_CUR79522__46__1 [CUR79522.1] | -
Glycerophosphodiester phosphodiesterase (Glycerophosphoserine) | Glycerophosphoserine + H2O → H+ + Glycerol 3-phosphate + L-Serine | cytoplasm | 3.1.4.46 | G_CUR80841__46__1 [CUR80841.1] | -
Glycerophosphodiester phosphodiesterase (Glycerophosphoglycerol) | Glycerophosphoglycerol + H2O → H+ + Glycerol 3-phosphate + Glycerol | cytoplasm | 3.1.4.46 | G_CUR80841__46__1 [CUR80841.1] | -
Glycerophosphodiester phosphodiesterase (Glycerophosphoserine) | H2O + Glycerophosphoserine → H+ + L-Serine + Glycerol 3-phosphate | periplasm | 3.1.4.46 | G_CUR80841__46__1 [CUR80841.1] | -
Glycerophosphodiester phosphodiesterase (Glycerophosphocholine) | H2O + Sn-Glycero-3-phosphocholine → H+ + Choline + Glycerol 3-phosphate | periplasm | 3.1.4.46, 3.1.4.2 | G_CUR80841__46__1 [CUR80841.1] | -
Glycerophosphodiester phosphodiesterase (Glycerophosphoinositol) | H2O + Sn-Glycero-3-phospho-1-inositol → H+ + Glycerol 3-phosphate + Myo-Inositol | cytoplasm | 3.1.4.44 | G_CUR80841__46__1 [CUR80841.1] | -
Glycerophosphodiester phosphodiesterase (Glycerophosphocholine) | Sn-Glycero-3-phosphocholine + H2O → H+ + Glycerol 3-phosphate + Choline | cytoplasm | 3.1.4.46, 3.1.4.2 | G_CUR80841__46__1 [CUR80841.1] | -